Pathway: Degradation of flavonoids - Marinomonas sp. RS-M-Aa-14
KEGG pathway mrsm00946
Organism: Marinomonas sp. RS-M-Aa-14 (Prokaryotes > Bacteria > other Gammaproteobacteria > Marinomonas)
Projected from a reference pathway through KEGG orthologs, so not all of it need apply to this organism.
Only part of this genome's gene assignments is listed here.
Class: Metabolism > Biosynthesis of other secondary metabolites

[Reactions]
  5,7,8-Trihydroxy-2-(4-hydroxyphenyl)-2,3-dihydro-4H-chromen-4-one <=> (2E,4E)-2,4-Dihydroxy-4-[6-(4-hydroxyphenyl)-2,4-dioxodihydro-2H-pyran-3(4H)-ylidene]but-2-enoate (R13075). Catalysed by naringenin degradation protein FdeH: ACJ3XJ_00730.
